Path2Models BMID000000142218: Benzoate degradation
Organism: Streptococcus pneumoniae SPN994038
2 reactions and 2 genes.
The model assigns no subsystems; reactions are grouped by the KEGG pathway of their KEGG reaction, so a group may be only a fragment of its pathway. Arrows are two-way because the pipeline did not curate directions.

- H(+) + NADH(2-) + acetyl-CoA(4-) <-> CoA + acetaldehyde + NAD(+) in the intracellular. acetaldehyde:NAD+ oxidoreductase (CoA-acetylating) (EC 1.2.1.10), encoded by SPN994038_17760. KEGG R00228.
- (3E)-2-oxohex-3-enedioate <-> (3E)-2-oxohex-3-enedioate in the intracellular. R03966 (EC 5.3.2.-, 5.3.2.6), encoded by SPN994038_09050. KEGG R03966.

Genes: SPN994038_09050, SPN994038_17760